One subsystem of AGORA2 Salmonella enterica subsp enterica serovar Enteritidis str 639672 46, a genome-scale metabolic model of Salmonella enterica subsp enterica serovar Enteritidis str 639672 46, version 2.01: 33 reactions and 32 genes.

1. 5-deoxyadenosine nuclosidase
   5-Deoxyadenosine + H2O → 5-deoxyribose + Adenine  (cytosol)

2. acetylornithine transaminase, EC 2.6.1.11
   N(2)-acetyl-L-ornithine + 2-Oxoglutarate ⇌ 2-acetamido-5-oxopentanoate + L-glutamate  (cytosol)
   Genes: 910418.3.456_7.peg
   MetaNetX MNXR30610

3. glutamate 5-kinase, EC 2.7.2.11
   ATP + L-glutamate → ADP + L-Glutamate 5-phosphate  (cytosol)
   Genes: 910418.3.3848.peg
   MetaNetX MNXR32778

4. Glutamate-5-semialdehyde dehydrogenase, reversible, EC 1.2.1.41
   L-Glutamate 5-phosphate + H+ + NADPH ⇌ L-Glutamate 5-semialdehyde + NADP+ + phosphate  (cytosol)
   Genes: 910418.3.3847.peg
   MetaNetX MNXR2454

5. ornithine transacetylase, EC 2.3.1.35
   N(2)-acetyl-L-ornithine + L-glutamate ⇌ N-acetyl-L-glutamate(2-) + Ornithine  (cytosol)
   Genes: 910418.3.457.peg
   MetaNetX MNXR32051

6. acetylglutamate kinase, EC 2.7.2.8
   N-acetyl-L-glutamate(2-) + ATP → N-acetyl-L-gamma-glutamyl phosphate(3-) + ADP  (cytosol)
   Genes: SEEE7246_RS26125
   MetaNetX MNXR382

7. Adenosylmethionine Decarboxylase, EC 4.1.1.50
   S-Adenosyl-L-methionine + H+ → S-Adenosylmethioninamine + CO2  (cytosol)
   Genes: SEEE7246_RS33370
   Rhea 15984; KEGG R00178; MetaNetX MNXR95455

8. allophanate hydrolase, EC 3.5.1.54
   Allophanate + H2O + 3 H+ → 2 CO2 + 2 Ammonium  (cytosol)
   Genes: SEEE7246_RS39265 and SEEE7246_RS39260
   MetaNetX MNXR81667

9. amidase, EC 3.5.1.4
   4-Guanidinobutanamide + H2O → 4-Guanidinobutanoate + Ammonium  (cytosol)
   Genes: SEEE7246_RS41975 or SEEE7246_RS40425
   MetaNetX MNXR81677

10. amidase, EC 3.5.1.4
   H2O + 2-Phenylacetamide → Ammonium + phenylacetate  (cytosol)
   Genes: SEEE7246_RS40425 or SEEE7246_RS41975
   MetaNetX MNXR81678

11. amidase, EC 3.5.1.4
   Acetamide + H2O → Acetate + Ammonium  (cytosol)
   Genes: SEEE7246_RS41975 or SEEE7246_RS40425
   MetaNetX MNXR81680

12. amidase, EC 3.5.1.4
   Acrylamide + H2O → acrylate + Ammonium  (cytosol)
   Genes: SEEE7246_RS40425 or SEEE7246_RS41975
   MetaNetX MNXR81681

13. Arginine deiminase, EC 3.5.3.6
   L-arginine + H2O → L-citrulline + Ammonium  (cytosol)
   Genes: SEEE7246_RS29790
   MetaNetX MNXR81722

14. arginine decarboxylase, EC 4.1.1.19
   L-arginine + H+ → agmatinium(2+) + CO2  (cytosol)
   Genes: SEEE7246_RS29070 or SEEE7246_RS45185
   MetaNetX MNXR778

15. agmatinase, EC 3.5.3.11
   agmatinium(2+) + H2O → Putrescine + Urea  (cytosol)
   Genes: SEEE7246_RS45230
   MetaNetX MNXR558

16. Putrescine Transaminase, EC 2.6.1.29
   2-Oxoglutarate + Putrescine → 4-Aminobutanal + L-glutamate  (cytosol)
   Genes: SEEE7246_RS44535
   MetaNetX MNXR32288

17. Arginine succinyltransferase, EC 2.3.1.109
   L-arginine + Succinyl-CoA → CoA + H+ + N2-Succinyl-L-arginine  (cytosol)
   Genes: SEEE7246_RS36250
   MetaNetX MNXR879

18. Succinylarginine dihydrolase, EC 2.6.1.69
   2 H2O + 2 H+ + N2-Succinyl-L-arginine → CO2 + 2 Ammonium + N2-Succinyl-L-ornithine  (cytosol)
   Genes: SEEE7246_RS36240
   MetaNetX MNXR84149

19. Succinylornithine transaminase, EC 2.6.1.81
   2-Oxoglutarate + N2-Succinyl-L-ornithine → L-glutamate + N2-Succinyl-L-glutamate 5-semialdehyde  (cytosol)
   Genes: SEEE7246_RS36255
   MetaNetX MNXR32423

20. Succinylglutamic semialdehyde dehydrogenase, EC 1.2.1.71
   H2O + NAD+ + N2-Succinyl-L-glutamate 5-semialdehyde → 2 H+ + NADH + N2-Succinyl-L-glutamate  (cytosol)
   Genes: SEEE7246_RS36245
   MetaNetX MNXR4831

21. Succinylglutamate desuccinylase, EC 3.5.1.96
   H2O + N2-Succinyl-L-glutamate → L-glutamate + Succinate  (cytosol)
   Genes: SEEE7246_RS36235
   MetaNetX MNXR32394

22. Carbamate kinase, EC 2.7.2.2
   ATP + CO2 + Ammonium ⇌ ADP + Carbamoyl phosphate + 2 H+  (cytosol)
   Genes: SEEE7246_RS29785 or SEEE7246_RS40875
   MetaNetX MNXR81878

23. L-Erythro-4-Hydroxyglutamate:2-Oxoglutarate Aminotransferase, EC 2.6.1.1
   2-Oxoglutarate + erythro-4-hydroxy-L-glutamate(1-) → 4-hydroxy-2-oxoglutarate(2-) + L-glutamate  (cytosol)
   Genes: SEEE7246_RS30190 or SEEE7246_RS26210
   MetaNetX MNXR33771

24. 2-dehydro-3-deoxy-phosphogluconate aldolase, EC 4.1.2.14
   4-hydroxy-2-oxoglutarate(2-) ⇌ glyoxylate + Pyruvate  (cytosol)
   Genes: (SEEE7246_RS31280 or SEEE7246_RS29695 or SEEE7246_RS42335) and SEEE7246_RS31280
   MetaNetX MNXR1487

25. methylthioadenosine nucleosidase, EC 3.2.2.16
   5-Methylthioadenosine + H2O → 5-Methylthio-D-ribose + Adenine  (cytosol)
   Genes: SEEE7246_RS33160 and SEEE7246_RS33160
   MetaNetX MNXR3638

26. L-ProlineNADP+ 5-oxidoreductase, EC 1.5.1.2
   NADP+ + L-proline ⇌ 1-Pyrroline-5-carboxylate + 2 H+ + NADPH  (cytosol)
   Genes: SEEE7246_RS41590
   MetaNetX MNXR7299

27. L-ProlineNAD+ 5-Oxidoreductase, EC 1.5.1.2, 1.5.99.8
   NAD+ + L-proline → 1-Pyrroline-5-carboxylate + 2 H+ + NADH  (cytosol)
   Genes: SEEE7246_RS41590
   Rhea 14108; KEGG R01248; MetaNetX MNXR102303

28. Proline Dehydrogenase, EC 1.5.-.-, 1.5.99.8
   FAD + L-proline → 1-Pyrroline-5-carboxylate + FADH2 + H+  (cytosol)
   Genes: SEEE7246_RS30585
   KEGG R10507; MetaNetX MNXR103187

29. Proline dehydrogenase (trans-4-Hydroxy-L-proline), EC 1.5.99.8
   trans-4-hydroxy-L-proline + FAD ⇌ L-1-Pyrroline-3-hydroxy-5-carboxylate + FADH2 + H+  (cytosol)
   Genes: SEEE7246_RS30585
   MetaNetX MNXR85051

30. Glutathionylspermidine amidase, EC 3.5.1.78
   Glutathionylspermidine + H2O → Reduced glutathione + Spermidine  (cytosol)
   Genes: SEEE7246_RS44930
   MetaNetX MNXR2822

31. Glutathionylspermidine synthetase, EC 6.3.1.8
   ATP + Reduced glutathione + Spermidine → ADP + Glutathionylspermidine + H+ + phosphate  (cytosol)
   Genes: SEEE7246_RS44930
   MetaNetX MNXR2823

32. Spermidine acetyltransferase, EC 2.3.1.57
   Acetyl-CoA + Spermidine → N(1)-acetylspermidinium(2+) + CoA + H+  (cytosol)
   Genes: SEEE7246_RS35295
   MetaNetX MNXR104491

33. Spermidine acetyltransferase (N8), EC 2.3.1.57, 2.6.1.29
   Acetyl-CoA + Spermidine → CoA + H+ + N(8)-acetylspermidinium(2+)  (cytosol)
   Genes: SEEE7246_RS35295
   MetaNetX MNXR104492

Genes: SEEE7246_RS26125, 910418.3.456_7.peg, SEEE7246_RS33370, SEEE7246_RS45230, SEEE7246_RS39265, SEEE7246_RS39260, SEEE7246_RS41975, SEEE7246_RS40425, SEEE7246_RS29790, SEEE7246_RS29070, SEEE7246_RS45185, SEEE7246_RS36250, SEEE7246_RS29785, SEEE7246_RS40875, SEEE7246_RS31280, SEEE7246_RS29695, SEEE7246_RS42335, SEEE7246_RS30190, SEEE7246_RS26210, 910418.3.3847.peg, 910418.3.3848.peg, SEEE7246_RS44930, SEEE7246_RS33160, 910418.3.457.peg, SEEE7246_RS41590, SEEE7246_RS30585, SEEE7246_RS44535, SEEE7246_RS36240, SEEE7246_RS36235, SEEE7246_RS36245, SEEE7246_RS36255, SEEE7246_RS35295

Subsystem: Arginine and proline metabolism